NT5002 (franciscozorrilla/melanie_screen_GEMs): Glycine, serine, alanine, and threonine metabolism
Organism: an organism or community that the file does not name
3 reactions and 3 genes.
The model file names no subsystems; reactions are grouped by the subsystem or pathway that their identifiers have in BiGG, VMH, KEGG or MetaCyc, so a group may be only a fragment of its pathway.

1. Glycine C acetyltransferase  irreversible (GLYATi), EC 2.3.1.37
   L-2-Amino-3-oxobutanoate + Coenzyme A → Acetyl-CoA + Glycine  (cytosol)
   Genes: NZ_CP072255_1_2152

2. L-allo-Threonine Aldolase (THRA2i), EC 4.1.2.5
   L-Allo-threonine → Acetaldehyde + Glycine  (cytosol)
   Genes: NZ_CP072255_1_1530 or NZ_CP072255_1_380

3. Threonine aldolase (THRAi), EC 4.1.2.5
   L-Threonine → Acetaldehyde + Glycine  (cytosol)
   Genes: NZ_CP072255_1_1530 or NZ_CP072255_1_380